model_synecho (BioSystemsUM/biomeneco): Carotenoid biosynthesis
Organism: an organism or community that the file does not name
6 reactions and 4 genes.

1. Zeaxanthin + 2 UDP-glucose <=> Zeaxanthin diglucoside + 2 UDP (R07574__cytop), EC 2.4.1.276
   Zeaxanthin + 2 UDP-glucose <=> 2 UDP + Zeaxanthin diglucoside + H+  (cytoplasmic)
   Genes: WP_010871280.1

2. 2 Geranylgeranyl diphosphate => Diphosphate + Prephytoene diphosphate (R02065__cytop), EC 2.5.1.148, 2.5.1.32
   2 Geranylgeranyl diphosphate => Diphosphate + Prephytoene diphosphate  (cytoplasmic)
   Genes: WP_010872477.1

3. Prephytoene diphosphate <=> Diphosphate + 15-cis-Phytoene (R04218__cytop), EC 2.5.1.32
   Prephytoene diphosphate <=> Diphosphate + 15-cis-Phytoene  (cytoplasmic)
   Genes: WP_010872477.1

4. Prephytoene diphosphate <=> all-trans-Phytoene + Diphosphate (R07270__cytop), EC 2.5.1.32
   Prephytoene diphosphate <=> Diphosphate + all-trans-Phytoene  (cytoplasmic)
   Genes: WP_010872477.1

5. 7,9,7',9'-tetracis-Lycopene <=> Lycopene (R07512__cytop), EC 5.2.1.13
   7,9,7',9'-tetracis-Lycopene <=> Lycopene  (cytoplasmic)
   Genes: WP_010874022.1

6. 9,15,9'-tricis-zeta-Carotene <=> 9,9'-dicis-zeta-Carotene (R09655__cytop), EC 5.2.1.12
   9,15,9'-tricis-zeta-Carotene <=> 9,9'-dicis-zeta-Carotene  (cytoplasmic)
   Genes: WP_048908407.1

Genes: WP_010871280.1, WP_010872477.1, WP_010874022.1, WP_048908407.1